output_orthofinder_from_IAI1 (PaulineGHG/aucomana): coenzyme A biosynthesis II (eukaryotic)
Organism: an organism or community that the file does not name
3 reactions and 3 genes.

reaction | equation | compartment | EC | gene rule | PMID
fused 4'-phosphopantothenoylcysteine decarboxylase; phosphopantothenoylcysteine synthetase, FMN-binding | H+ + (R)-4'-phosphopantothenoyl-L-cysteine → 4'-phosphopantetheine + CO2 | cytosol | - | UTI89_C4183 | -
pantetheine-phosphate adenylyltransferase | H+ + 4'-phosphopantetheine + ATP → 3'-dephospho-CoA + diphosphate | cytosol | - | UTI89_C4177 | -
dephospho-CoA kinase | 3'-dephospho-CoA + ATP → H+ + coenzyme A + ADP | cytosol | - | UTI89_C0111 | -